Alginate biosynthesis in an organism or community that the file does not name
Subsystem of SRR9274780.asm1 (Gibbons-Lab/2021_microbiome_course_data), a genome-scale metabolic model of an organism or community that the file does not name. It holds 4 reactions and 2 genes.
The model file names no subsystems; reactions are grouped by the subsystem or pathway that their identifiers have in BiGG, VMH, KEGG or MetaCyc, so a group may be only a fragment of its pathway.

- GDP-D-mannose + H2O + 2 NAD+ => GDP D mannuronate + 3 H+ + 2 NADH in the cytosol. GDP mannose 6 dehydrogenase, encoded by k141_80_25.
- 5 GDP D mannuronate [cytosol] + H2O [cytosol] => 5 GDP [cytosol] + 5 H+ [periplasm] + Prealginate KT2440 beta 1 4 linked copolymers of beta D mannuronic acid 5 units [periplasm]. Prealginate biosynthesis from KT2440, no gene assigned.
- 5 Acetyl-CoA [cytosol] + Prealginate KT2440 beta 1 4 linked copolymers of beta D mannuronic acid 5 units [periplasm] => Alginate 5 units of D mannuronate completelly acetylated [periplasm] + 5 CoA [cytosol]. O Acetylation of Alginate  5 units   acetyl coa dependent, encoded by k141_11_6.
- Alginate 5 units of D mannuronate completelly acetylated [periplasm] => Alginate 5 units of D mannuronate completelly acetylated [extracellular space]. Alginate secretion  AlgE dependent, no gene assigned.